Organism: Bos taurus
Category: Metabolic

Description:
A triglyceride (TG, triacylglycerol, TAG, or triacylglyceride) is an ester derived from glycerol and three fatty acids. Triglycerides are the main constituents of body fat in humans and other animals, as well as vegetable fat. They are also present in the blood to enable the bidirectional transference of adipose fat and blood glucose from the liver, and are a major component of human skin oils (Wikipedia). De novo biosynthesis of triglycerides is also known as the phosphatidic acid pathway, and it is mainly associated with the liver and adipose tissue. All membrane-localized enzymes are coloured dark green in the image. First, dihydroxyacetone phosphate (or glycerone phosphate) from glycolysis is used by the cytosolic enzyme glycerol-3-phosphate dehydrogenase [NAD(+)] to synthesize sn-glycerol 3-phosphate. Second, the mitochondrial outer membrane enzyme glycerol-3-phosphate acyltransferase esterifies an acyl-group to the sn-1 position of sn-glycerol 3-phosphate to form 1-acyl-sn-glycerol 3-phosphate (lysophosphatidic acid or LPA). The next three steps are localized to the endoplasmic reticulum membrane. The enzyme 1-acyl-sn-glycerol-3-phosphate acyltransferase converts LPA into phosphatidic acid (1,2-diacyl-sn-glycerol 3-phosphate) by esterifying an acyl-group to the sn-2 position of the glycerol backbone. Next, magnesium-dependent phosphatidate phosphatase catalyzes the conversion of phosphatidic acid into diacylglycerol. Last, the enzyme diacylglycerol O-acyltransferase synthesizes triacylglycerol from diacylglycerol and a fatty acyl-CoA.

Proteins:
Glycerol-3-phosphate dehydrogenase [NAD(+)], cytoplasmic (GPD1, Q5EA88); Dihydroxyacetone phosphate acyltransferase (GNPAT, A4IF87); Lipin 1 (LPIN1, E1BPE8); Diacylglycerol O-acyltransferase 1 (DGAT1, Q8MK44); 1-acyl-sn-glycerol-3-phosphate acyltransferase alpha (AGPAT1, Q95JH2)

Metabolites:
Coenzyme A; DG(22:0/i-14:0/0:0); Dihydroxyacetone phosphate; Docosanoyl-CoA; Glycerol 3-phosphate; Hydrogen Ion; Isononadecanoyl-CoA; Isotetradecanoyl-CoA; LPA(22:0/0:0); NAD; NADH; PA(22:0/i-14:0); Phosphate; TG(22:0/i-14:0/i-19:0); Water

Reactions and transport:
1. NADH + Dihydroxyacetone phosphate + Hydrogen Ion => NAD + Glycerol 3-phosphate; catalysed by Glycerol-3-phosphate dehydrogenase [NAD(+)], cytoplasmic (GPD1)
2. Docosanoyl-CoA + Glycerol 3-phosphate => Coenzyme A + LPA(22:0/0:0); catalysed by Dihydroxyacetone phosphate acyltransferase (GNPAT)
3. Transport: LPA(22:0/0:0) [Mitochondrial Outer Membrane] => LPA(22:0/0:0) [Endoplasmic Reticulum Membrane]
4. Isotetradecanoyl-CoA + LPA(22:0/0:0) => Coenzyme A + PA(22:0/i-14:0); catalysed by 1-acyl-sn-glycerol-3-phosphate acyltransferase alpha (AGPAT1)
5. Water + PA(22:0/i-14:0) => DG(22:0/i-14:0/0:0) + Phosphate; catalysed by Lipin 1 (LPIN1)
6. DG(22:0/i-14:0/0:0) + Isononadecanoyl-CoA => Coenzyme A + TG(22:0/i-14:0/i-19:0); catalysed by Diacylglycerol O-acyltransferase 1 (DGAT1)

Linked pathways:
Glycolysis via Dihydroxyacetone phosphate

Pathway: De Novo Triacylglycerol Biosynthesis TG(22:0/i-14:0/i-19:0) (SMP0110016, PW111059)